AGORA2 Campylobacter jejuni subsp jejuni 53161: Methane metabolism
Organism: Campylobacter jejuni subsp jejuni 53161
3 reactions and 2 genes.

reaction | equation | compartment | EC | gene rule | PMID
alpha,beta-Dihydroxyethyl-TPP:formaldehyde glycolaldehydetransferase | alpha,beta-Dihydroxyethyl-ThDP + formaldehyde ⇌ glycerone + H+ + Thiamine diphosphate | cytosol | - | WP_002859427.1 | -
D-Xylulose-5-phosphate:formaldehyde glycolaldehydetransferase | formaldehyde + D-xylulose 5-phosphate(2-) ⇌ glycerone + Glyceraldehyde 3-phosphate | cytosol | - | WP_002859427.1 | -
5,10-Methylenetetrahydromethanopterin: NADP+ Oxidoreductase | 5,10-Methylenetetrahydromethanopterin + NADP+ ⇌ 5,10-Methenyl-5,6,7,8-tetrahydromethanopterin + NADPH | cytosol | - | WP_002886260.1 | -

Genes: WP_002859427.1, WP_002886260.1